# Metabolic pathways - Gardnerella vaginalis 409-05 (part 1 of 3)
KEGG pathway gva01100
Organism: Gardnerella vaginalis 409-05 (Prokaryotes > Bacteria > Actinomycetota > Gardnerella)
Genes are placed on KEGG's reference pathway by orthology. The organism may not use every step.
Only part of this genome's gene assignments is listed here.
Class: Pathway map

Pentose phosphate pathway (Pentose phosphate cycle) (module M00004, complete in this genome)
1) beta-D-Glucose 6-phosphate <=> D-Glucono-1,5-lactone 6-phosphate. beta-D-Glucose 6-phosphate + NADP+ <=> D-Glucono-1,5-lactone 6-phosphate + NADPH + H+ (R02736, EC 1.1.1.363, 1.1.1.49). Catalysed by glucose-6-phosphate 1-dehydrogenase: zwf (HMPREF0424_0185). Alternatively: beta-D-Glucose 6-phosphate + NAD+ <=> D-Glucono-1,5-lactone 6-phosphate + NADH + H+ (R10907, EC 1.1.1.363). Catalysed by glucose-6-phosphate 1-dehydrogenase: zwf.
2) D-Glucono-1,5-lactone 6-phosphate <=> 6-Phospho-D-gluconate. D-Glucono-1,5-lactone 6-phosphate + H2O <=> 6-Phospho-D-gluconate (R02035, EC 3.1.1.31). Catalysed by 6-phosphogluconolactonase: pgl (HMPREF0424_0183).
3) 6-Phospho-D-gluconate <=> D-Ribulose 5-phosphate. 6-Phospho-D-gluconate + NADP+ <=> D-Ribulose 5-phosphate + CO2 + NADPH + H+ (R01528, EC 1.1.1.44). Catalysed by 6-phosphogluconate dehydrogenase: gnd (HMPREF0424_0180). Alternatively: 6-Phospho-D-gluconate + NAD+ <=> D-Ribulose 5-phosphate + CO2 + NADH + H+ (R10221, EC 1.1.1.343). Catalysed by 6-phosphogluconate dehydrogenase: gnd.
4) D-Ribulose 5-phosphate <=> D-Xylulose 5-phosphate (R01529, EC 5.1.3.1). Catalysed by ribulose-phosphate 3-epimerase: rpe (HMPREF0424_0803).
5) From the product of step 3: D-Ribulose 5-phosphate <=> D-Ribose 5-phosphate. D-Ribose 5-phosphate <=> D-Ribulose 5-phosphate (R01056, EC 5.3.1.6). Catalysed by ribose 5-phosphate isomerase A: rpiA (HMPREF0424_0296).
6) D-Ribose 5-phosphate + D-Xylulose 5-phosphate <=> Sedoheptulose 7-phosphate + D-Glyceraldehyde 3-phosphate. Sedoheptulose 7-phosphate + D-Glyceraldehyde 3-phosphate <=> D-Ribose 5-phosphate + D-Xylulose 5-phosphate (R01641, EC 2.2.1.1). Catalysed by transketolase: tkt (HMPREF0424_0902).
7) Sedoheptulose 7-phosphate + D-Glyceraldehyde 3-phosphate <=> D-Erythrose 4-phosphate + D-Fructose 6-phosphate (R08575, EC 2.2.1.2). Catalysed by transaldolase: tal (HMPREF0424_0903).
8) D-Erythrose 4-phosphate + D-Xylulose 5-phosphate <=> D-Fructose 6-phosphate + D-Glyceraldehyde 3-phosphate. D-Fructose 6-phosphate + D-Glyceraldehyde 3-phosphate <=> D-Erythrose 4-phosphate + D-Xylulose 5-phosphate (R01067, EC 2.2.1.1). Catalysed by transketolase: tkt.
9) D-Fructose 6-phosphate <=> alpha-D-Glucose 6-phosphate. alpha-D-Glucose 6-phosphate <=> D-Fructose 6-phosphate (R13199, EC 5.3.1.9). Catalysed by glucose-6-phosphate isomerase: pgi (HMPREF0424_0343).
10) alpha-D-Glucose 6-phosphate <=> beta-D-Glucose 6-phosphate (R02739, EC 5.3.1.9). Catalysed by glucose-6-phosphate isomerase: pgi.

De novo purine biosynthesis, PRPP + glutamine => IMP (module M00048, complete in this genome)
1) 5-Phospho-alpha-D-ribose 1-diphosphate + L-Glutamine <=> 5-Phosphoribosylamine. 5-Phosphoribosylamine + Diphosphate + L-Glutamate <=> L-Glutamine + 5-Phospho-alpha-D-ribose 1-diphosphate + H2O (R01072, EC 2.4.2.14). Catalysed by amidophosphoribosyltransferase: purF (HMPREF0424_1032).
2) 5-Phosphoribosylamine <=> 5'-Phosphoribosylglycinamide. ATP + 5-Phosphoribosylamine + Glycine <=> ADP + Orthophosphate + 5'-Phosphoribosylglycinamide (R04144, EC 6.3.4.13). Catalysed by phosphoribosylamine---glycine ligase: purD (HMPREF0424_1034).
3) 5'-Phosphoribosylglycinamide <=> 5'-Phosphoribosyl-N-formylglycinamide. Formate + ATP + 5'-Phosphoribosylglycinamide <=> ADP + Orthophosphate + 5'-Phosphoribosyl-N-formylglycinamide (R06974, EC 6.3.1.21). Catalysed by phosphoribosylglycinamide formyltransferase 2: HMPREF0424_1029.
4) 5'-Phosphoribosyl-N-formylglycinamide <=> 2-(Formamido)-N1-(5'-phosphoribosyl)acetamidine. ATP + 5'-Phosphoribosyl-N-formylglycinamide + L-Glutamine + H2O <=> ADP + Orthophosphate + 2-(Formamido)-N1-(5'-phosphoribosyl)acetamidine + L-Glutamate (R04463, EC 6.3.5.3). Catalysed by phosphoribosylformylglycinamidine synthase: HMPREF0424_1031.
5) 2-(Formamido)-N1-(5'-phosphoribosyl)acetamidine <=> Aminoimidazole ribotide. ATP + 2-(Formamido)-N1-(5'-phosphoribosyl)acetamidine <=> ADP + Orthophosphate + Aminoimidazole ribotide (R04208, EC 6.3.3.1). Catalysed by phosphoribosylformylglycinamidine cyclo-ligase: purM (HMPREF0424_1033).
6) Aminoimidazole ribotide <=> 5-Carboxyamino-1-(5-phospho-D-ribosyl)imidazole. ATP + Aminoimidazole ribotide + HCO3- <=> ADP + Orthophosphate + 5-Carboxyamino-1-(5-phospho-D-ribosyl)imidazole (R07404, EC 6.3.4.18). Catalysed by 5-(carboxyamino)imidazole ribonucleotide synthase: purK (HMPREF0424_1039).
7) 5-Carboxyamino-1-(5-phospho-D-ribosyl)imidazole <=> 1-(5-Phospho-D-ribosyl)-5-amino-4-imidazolecarboxylate (R07405, EC 5.4.99.18). Catalysed by 5-(carboxyamino)imidazole ribonucleotide mutase: purE (HMPREF0424_1038).
8) 1-(5-Phospho-D-ribosyl)-5-amino-4-imidazolecarboxylate <=> 1-(5'-Phosphoribosyl)-5-amino-4-(N-succinocarboxamide)-imidazole. ATP + 1-(5-Phospho-D-ribosyl)-5-amino-4-imidazolecarboxylate + L-Aspartate <=> ADP + Orthophosphate + 1-(5'-Phosphoribosyl)-5-amino-4-(N-succinocarboxamide)-imidazole (R04591, EC 6.3.2.6). Catalysed by phosphoribosylaminoimidazole-succinocarboxamide synthase: purC (HMPREF0424_1030).
9) 1-(5'-Phosphoribosyl)-5-amino-4-(N-succinocarboxamide)-imidazole <=> 1-(5'-Phosphoribosyl)-5-amino-4-imidazolecarboxamide. 1-(5'-Phosphoribosyl)-5-amino-4-(N-succinocarboxamide)-imidazole <=> Fumarate + 1-(5'-Phosphoribosyl)-5-amino-4-imidazolecarboxamide (R04559, EC 4.3.2.2). Catalysed by adenylosuccinate lyase: purB (HMPREF0424_0707).
10) 1-(5'-Phosphoribosyl)-5-amino-4-imidazolecarboxamide <=> 1-(5'-Phosphoribosyl)-5-formamido-4-imidazolecarboxamide. 10-Formyltetrahydrofolate + 1-(5'-Phosphoribosyl)-5-amino-4-imidazolecarboxamide <=> Tetrahydrofolate + 1-(5'-Phosphoribosyl)-5-formamido-4-imidazolecarboxamide (R04560, EC 2.1.2.3). Catalysed by phosphoribosylaminoimidazolecarboxamide formyltransferase / IMP cyclohydrolase: HMPREF0424_0832.
11) 1-(5'-Phosphoribosyl)-5-formamido-4-imidazolecarboxamide <=> IMP. IMP + H2O <=> 1-(5'-Phosphoribosyl)-5-formamido-4-imidazolecarboxamide (R01127, EC 3.5.4.10). Catalysed by phosphoribosylaminoimidazolecarboxamide formyltransferase / IMP cyclohydrolase: HMPREF0424_0832.

UDP-MurNAc biosynthesis, Fru-6P => UDP-MurNAc (module M00995, complete in this genome)
1) D-Fructose 6-phosphate <=> D-Glucosamine 6-phosphate. L-Glutamine + D-Fructose 6-phosphate <=> L-Glutamate + D-Glucosamine 6-phosphate (R00768, EC 2.6.1.16). Catalysed by glutamine---fructose-6-phosphate transaminase (isomerizing): glmS (HMPREF0424_1065).
2) D-Glucosamine 6-phosphate <=> alpha-D-Glucosamine 1-phosphate. alpha-D-Glucosamine 1-phosphate <=> D-Glucosamine 6-phosphate (R02060, EC 5.4.2.10). Catalysed by phosphoglucosamine mutase: glmM (HMPREF0424_1148).
3) alpha-D-Glucosamine 1-phosphate <=> N-Acetyl-alpha-D-glucosamine 1-phosphate. Acetyl-CoA + alpha-D-Glucosamine 1-phosphate <=> CoA + N-Acetyl-alpha-D-glucosamine 1-phosphate (R05332, EC 2.3.1.157). Catalysed by bifunctional UDP-N-acetylglucosamine pyrophosphorylase / glucosamine-1-phosphate N-acetyltransferase: glmU (HMPREF0424_1013).
4) N-Acetyl-alpha-D-glucosamine 1-phosphate <=> UDP-N-acetyl-alpha-D-glucosamine. UTP + N-Acetyl-alpha-D-glucosamine 1-phosphate <=> Diphosphate + UDP-N-acetyl-alpha-D-glucosamine (R00416, EC 2.7.7.23). Catalysed by bifunctional UDP-N-acetylglucosamine pyrophosphorylase / glucosamine-1-phosphate N-acetyltransferase: glmU.
5) UDP-N-acetyl-alpha-D-glucosamine <=> UDP-N-acetyl-3-(1-carboxyvinyl)-D-glucosamine. Phosphoenolpyruvate + UDP-N-acetyl-alpha-D-glucosamine <=> UDP-N-acetyl-3-(1-carboxyvinyl)-D-glucosamine + Orthophosphate (R00660, EC 2.5.1.7). Catalysed by UDP-N-acetylglucosamine 1-carboxyvinyltransferase: murA (HMPREF0424_0206).
6) UDP-N-acetyl-3-(1-carboxyvinyl)-D-glucosamine <=> UDP-N-acetylmuramate. UDP-N-acetylmuramate + NAD+ <=> UDP-N-acetyl-3-(1-carboxyvinyl)-D-glucosamine + NADH + H+ (R03191, EC 1.3.1.98). Catalysed by UDP-N-acetylmuramate dehydrogenase: HMPREF0424_0240. Alternatively: UDP-N-acetylmuramate + NADP+ <=> UDP-N-acetyl-3-(1-carboxyvinyl)-D-glucosamine + NADPH + H+ (R03192, EC 1.3.1.98). Catalysed by UDP-N-acetylmuramate dehydrogenase: HMPREF0424_0240.

Glycolysis, core module involving three-carbon compounds (module M00002, complete in this genome)
1) Glycerone phosphate <=> D-Glyceraldehyde 3-phosphate. D-Glyceraldehyde 3-phosphate <=> Glycerone phosphate (R01015, EC 5.3.1.1). Catalysed by triosephosphate isomerase (TIM): tpiA (HMPREF0424_0907).
2) D-Glyceraldehyde 3-phosphate <=> 3-Phospho-D-glyceroyl phosphate. D-Glyceraldehyde 3-phosphate + Orthophosphate + NAD+ <=> 3-Phospho-D-glyceroyl phosphate + NADH + H+ (R01061, EC 1.2.1.12). Catalysed by glyceraldehyde 3-phosphate dehydrogenase (phosphorylating): gap (HMPREF0424_0471).
3) 3-Phospho-D-glyceroyl phosphate <=> 3-Phospho-D-glycerate. ATP + 3-Phospho-D-glycerate <=> ADP + 3-Phospho-D-glyceroyl phosphate (R01512, EC 2.7.2.3). Catalysed by phosphoglycerate kinase: pgk (HMPREF0424_0908).
4) 3-Phospho-D-glycerate <=> 2-Phospho-D-glycerate. 2-Phospho-D-glycerate <=> 3-Phospho-D-glycerate (R01518, EC 5.4.2.11). Catalysed by 2,3-bisphosphoglycerate-dependent phosphoglycerate mutase: HMPREF0424_0394.
5) 2-Phospho-D-glycerate <=> Phosphoenolpyruvate. 2-Phospho-D-glycerate <=> Phosphoenolpyruvate + H2O (R00658, EC 4.2.1.11). Catalysed by enolase 1/2/3: eno (HMPREF0424_0662).
6) Phosphoenolpyruvate <=> Pyruvate. ATP + Pyruvate <=> ADP + Phosphoenolpyruvate (R00200, EC 2.7.1.40). Catalysed by pyruvate kinase: pyk (HMPREF0424_0607).

C10-C20 isoprenoid biosynthesis, bacteria (module M00364, complete in this genome)
1) Dimethylallyl diphosphate + Isopentenyl diphosphate <=> Geranyl diphosphate. Dimethylallyl diphosphate + Isopentenyl diphosphate <=> Diphosphate + Geranyl diphosphate (R01658, EC 2.5.1.1). Catalysed by geranylgeranyl diphosphate synthase, type I: HMPREF0424_0690.
2) Geranyl diphosphate + Isopentenyl diphosphate <=> trans,trans-Farnesyl diphosphate. Geranyl diphosphate + Isopentenyl diphosphate <=> Diphosphate + trans,trans-Farnesyl diphosphate (R02003, EC 2.5.1.10). Catalysed by geranylgeranyl diphosphate synthase, type I: HMPREF0424_0690.
3) trans,trans-Farnesyl diphosphate + Isopentenyl diphosphate <=> Geranylgeranyl diphosphate. trans,trans-Farnesyl diphosphate + Isopentenyl diphosphate <=> Diphosphate + Geranylgeranyl diphosphate (R02061, EC 2.5.1.29). Catalysed by geranylgeranyl diphosphate synthase, type I: HMPREF0424_0690.

Proline biosynthesis, glutamate => proline (module M00015, complete in this genome)
1) L-Glutamate <=> L-Glutamyl 5-phosphate. ATP + L-Glutamate <=> ADP + L-Glutamyl 5-phosphate (R00239, EC 2.7.2.11). Catalysed by glutamate 5-kinase: proB (HMPREF0424_1221).
2) L-Glutamyl 5-phosphate <=> L-Glutamate 5-semialdehyde. L-Glutamate 5-semialdehyde + Orthophosphate + NADP+ <=> L-Glutamyl 5-phosphate + NADPH + H+ (R03313, EC 1.2.1.41). Catalysed by glutamate-5-semialdehyde dehydrogenase: proA (HMPREF0424_1018).
3) L-Glutamate 5-semialdehyde <=> (S)-1-Pyrroline-5-carboxylate. L-Glutamate 5-semialdehyde <=> (S)-1-Pyrroline-5-carboxylate + H2O (R03314). Non-enzymatic.
4) (S)-1-Pyrroline-5-carboxylate <=> L-Proline. L-Proline + NADP+ <=> (S)-1-Pyrroline-5-carboxylate + NADPH + H+ (R01251, EC 1.5.1.2). Catalysed by pyrroline-5-carboxylate reductase: proC (HMPREF0424_0647).

UDP-Glc biosynthesis, Glc => UDP-Glc (module M00549, complete in this genome)
1) alpha-D-Glucose <=> alpha-D-Glucose 6-phosphate. Polyphosphate + alpha-D-Glucose <=> Polyphosphate + alpha-D-Glucose 6-phosphate (R02189, EC 2.7.1.63). Catalysed by polyphosphate glucokinase: HMPREF0424_0820.
2) alpha-D-Glucose 6-phosphate <=> D-Glucose 1-phosphate. D-Glucose 1-phosphate <=> alpha-D-Glucose 6-phosphate (R00959, EC 5.4.2.2). Catalysed by phosphoglucomutase: pgm (HMPREF0424_0298).
3) D-Glucose 1-phosphate <=> UDP-glucose. UTP + D-Glucose 1-phosphate <=> Diphosphate + UDP-glucose (R00289, EC 2.7.7.9). Catalysed by UTP--glucose-1-phosphate uridylyltransferase: HMPREF0424_0790.

Phosphate acetyltransferase-acetate kinase pathway, acetyl-CoA => acetate (module M00579, complete in this genome)
1) Acetyl-CoA <=> Acetyl phosphate. Acetyl-CoA + Orthophosphate <=> CoA + Acetyl phosphate (R00230, EC 2.3.1.8). Catalysed by phosphate acetyltransferase: pta (HMPREF0424_0624).
2) Acetyl phosphate <=> Acetate. ATP + Acetate <=> ADP + Acetyl phosphate (R00315, EC 2.7.2.1). Catalysed by acetate kinase: ackA (HMPREF0424_0623).

Glycogen degradation, glycogen => glucose-6P (module M00855, complete in this genome)
1) Starch <=> D-Glucose 1-phosphate. Starch + Orthophosphate <=> Amylose + D-Glucose 1-phosphate (R02111, EC 2.4.1.1). Catalysed by glycogen phosphorylase: glgP (HMPREF0424_0023); 4-alpha-glucanotransferase: malQ (HMPREF0424_0251), malQ (HMPREF0424_1299); pullulanase: pulA (HMPREF0424_0610), pulA (HMPREF0424_1298).
2) D-Glucose 1-phosphate <=> D-Glucose 6-phosphate (R08639, EC 5.4.2.2). Catalysed by phosphoglucomutase: pgm.

UDP-Galf biosynthesis, UDP-Glc => UDP-Galf (module M01004, complete in this genome)
1) UDP-glucose <=> UDP-alpha-D-galactose (R00291, EC 5.1.3.2). Catalysed by UDP-glucose 4-epimerase: galE (HMPREF0424_1119).
2) UDP-alpha-D-galactose <=> UDP-alpha-D-galactofuranose (R00505, EC 5.4.99.9). Catalysed by UDP-galactopyranose mutase: glf (HMPREF0424_1179).

Reductive pentose phosphate cycle (Calvin cycle) (module M00165, partly present)
1) CO2 + D-Ribulose 1,5-bisphosphate <=> 3-Phospho-D-glycerate. Reaction R00024.
2) 3-Phospho-D-glycerate <=> 3-Phospho-D-glyceroyl phosphate. Reaction R01512 (pgk), as in step 3 of module M00002.
3) 3-Phospho-D-glyceroyl phosphate <=> D-Glyceraldehyde 3-phosphate. Reaction R01061 (gap), as in step 2 of module M00002.
4) D-Glyceraldehyde 3-phosphate <=> Glycerone phosphate. Reaction R01015 (tpiA), as in step 1 of module M00002.
5) D-Glyceraldehyde 3-phosphate + Glycerone phosphate <=> D-Fructose 1,6-bisphosphate. D-Fructose 1,6-bisphosphate <=> Glycerone phosphate + D-Glyceraldehyde 3-phosphate (R01068, EC 4.1.2.13). Catalysed by fructose-bisphosphate aldolase, class II: fbaA (HMPREF0424_0114).
6) D-Fructose 1,6-bisphosphate <=> D-Fructose 6-phosphate. Reaction R00762.
7) D-Fructose 6-phosphate + D-Glyceraldehyde 3-phosphate <=> D-Erythrose 4-phosphate + D-Xylulose 5-phosphate. Reaction R01067 (tkt), as in step 8 of module M00004.
8) D-Erythrose 4-phosphate + Glycerone phosphate <=> Sedoheptulose 1,7-bisphosphate. Sedoheptulose 1,7-bisphosphate <=> Glycerone phosphate + D-Erythrose 4-phosphate (R01829, EC 4.1.2.13). Catalysed by fructose-bisphosphate aldolase, class II: fbaA.
9) From the product of step 7: D-Erythrose 4-phosphate + D-Fructose 6-phosphate <=> Sedoheptulose 7-phosphate + D-Glyceraldehyde 3-phosphate. Reaction R08575 (tal), as in step 7 of module M00004.
10) From the product of step 8: Sedoheptulose 1,7-bisphosphate <=> Sedoheptulose 7-phosphate. Reaction R01845.
11) Sedoheptulose 7-phosphate + D-Glyceraldehyde 3-phosphate <=> D-Ribose 5-phosphate + D-Xylulose 5-phosphate. Reaction R01641 (tkt), as in step 6 of module M00004.
12) D-Ribose 5-phosphate <=> D-Ribulose 5-phosphate. Reaction R01056 (rpiA), as in step 5 of module M00004.
13) From the product of step 11: D-Xylulose 5-phosphate <=> D-Ribulose 5-phosphate. Reaction R01529 (rpe), as in step 4 of module M00004.
14) D-Ribulose 5-phosphate <=> D-Ribulose 1,5-bisphosphate. Reaction R01523.

De novo pyrimidine biosynthesis, glutamine (+ PRPP) => UMP (module M00051, partly present)
1) L-Glutamine <=> Carbamoyl phosphate. 2 ATP + L-Glutamine + HCO3- + H2O <=> 2 ADP + Orthophosphate + L-Glutamate + Carbamoyl phosphate (R00575, EC 6.3.5.5). Catalysed by carbamoyl-phosphate synthase large subunit: carB (HMPREF0424_0917); carbamoyl-phosphate synthase small subunit: carA (HMPREF0424_0918).
2) Carbamoyl phosphate <=> N-Carbamoyl-L-aspartate. Carbamoyl phosphate + L-Aspartate <=> Orthophosphate + N-Carbamoyl-L-aspartate (R01397, EC 2.1.3.2). Catalysed by aspartate carbamoyltransferase catalytic subunit: pyrB (HMPREF0424_0927).
3) N-Carbamoyl-L-aspartate <=> (S)-Dihydroorotate. (S)-Dihydroorotate + H2O <=> N-Carbamoyl-L-aspartate (R01993, EC 3.5.2.3). Catalysed by dihydroorotase: HMPREF0424_0926.
4) (S)-Dihydroorotate <=> Orotate. (S)-Dihydroorotate + Quinone <=> Orotate + Hydroquinone (R01868, EC 1.3.5.2). Catalysed by dihydroorotate dehydrogenase: HMPREF0424_0305. Alternatively: (S)-Dihydroorotate + NAD+ <=> Orotate + H+ + NADH (R01869, EC 1.3.1.14). Catalysed by dihydroorotate dehydrogenase electron transfer subunit: HMPREF0424_0924; dihydroorotate dehydrogenase (NAD+) catalytic subunit: HMPREF0424_0923.
5) Orotate + 5-Phospho-alpha-D-ribose 1-diphosphate <=> Orotidine 5'-phosphate. Orotidine 5'-phosphate + Diphosphate <=> Orotate + 5-Phospho-alpha-D-ribose 1-diphosphate (R01870, EC 2.4.2.10). Catalysed by orotate phosphoribosyltransferase: pyrE (HMPREF0424_0921).
6) Orotidine 5'-phosphate <=> UMP. Orotidine 5'-phosphate <=> UMP + CO2 (R00965, EC 4.1.1.23). Catalysed by orotidine-5'-phosphate decarboxylase: pyrF (HMPREF0424_0916), pyrF (HMPREF0424_0925).

Shikimate pathway, phosphoenolpyruvate + erythrose-4P => chorismate (module M00022, partly present)
1) Phosphoenolpyruvate + D-Erythrose 4-phosphate <=> 2-Dehydro-3-deoxy-D-arabino-heptonate 7-phosphate. Phosphoenolpyruvate + D-Erythrose 4-phosphate + H2O <=> 2-Dehydro-3-deoxy-D-arabino-heptonate 7-phosphate + Orthophosphate (R01826, EC 2.5.1.54). Catalysed by 3-deoxy-7-phosphoheptulonate synthase: HMPREF0424_0218.
2) 2-Dehydro-3-deoxy-D-arabino-heptonate 7-phosphate <=> 3-Dehydroquinate. 2-Dehydro-3-deoxy-D-arabino-heptonate 7-phosphate <=> 3-Dehydroquinate + Orthophosphate (R03083, EC 4.2.3.4). Catalysed by shikimate kinase / 3-dehydroquinate synthase: aroB (HMPREF0424_0380).
3) 3-Dehydroquinate <=> 3-Dehydroshikimate. 3-Dehydroquinate <=> 3-Dehydroshikimate + H2O (R03084, EC 4.2.1.10). Catalysed by 3-dehydroquinate dehydratase II: aroQ (HMPREF0424_0381).
4) 3-Dehydroshikimate <=> Shikimate. Reaction R02413.
5) Shikimate <=> Shikimate 3-phosphate. ATP + Shikimate <=> ADP + Shikimate 3-phosphate (R02412, EC 2.7.1.71). Catalysed by shikimate kinase / 3-dehydroquinate synthase: aroB.
6) Shikimate 3-phosphate <=> 5-O-(1-Carboxyvinyl)-3-phosphoshikimate. Phosphoenolpyruvate + Shikimate 3-phosphate <=> Orthophosphate + 5-O-(1-Carboxyvinyl)-3-phosphoshikimate (R03460, EC 2.5.1.19). Catalysed by 3-phosphoshikimate 1-carboxyvinyltransferase: aroA (HMPREF0424_0622).
7) 5-O-(1-Carboxyvinyl)-3-phosphoshikimate <=> Chorismate. 5-O-(1-Carboxyvinyl)-3-phosphoshikimate <=> Chorismate + Orthophosphate (R01714, EC 4.2.3.5). Catalysed by chorismate synthase: aroC (HMPREF0424_0379).

Methionine biosynthesis, aspartate => homoserine => methionine (module M00017, partly present)
1) L-Aspartate <=> 4-Phospho-L-aspartate. Reaction R00480.
2) 4-Phospho-L-aspartate <=> L-Aspartate 4-semialdehyde. L-Aspartate 4-semialdehyde + Orthophosphate + NADP+ <=> 4-Phospho-L-aspartate + NADPH + H+ (R02291, EC 1.2.1.11). Catalysed by aspartate-semialdehyde dehydrogenase: asd (HMPREF0424_0130).
3) L-Aspartate 4-semialdehyde <=> L-Homoserine. L-Homoserine + NAD+ <=> L-Aspartate 4-semialdehyde + NADH + H+ (R01773, EC 1.1.1.3). Catalysed by homoserine dehydrogenase: HMPREF0424_1231. Alternatively: L-Homoserine + NADP+ <=> L-Aspartate 4-semialdehyde + NADPH + H+ (R01775, EC 1.1.1.3). Catalysed by homoserine dehydrogenase: HMPREF0424_1231.
4) L-Homoserine <=> O-Succinyl-L-homoserine. Succinyl-CoA + L-Homoserine <=> CoA + O-Succinyl-L-homoserine (R01777, EC 2.3.1.46). Catalysed by homoserine O-succinyltransferase/O-acetyltransferase: metA (HMPREF0424_0141).
5) O-Succinyl-L-homoserine <=> L-Cystathionine. Reaction R03260.
6) From the product of step 3: L-Homoserine <=> O-Phospho-L-homoserine. ATP + L-Homoserine <=> ADP + O-Phospho-L-homoserine (R01771, EC 2.7.1.39). Catalysed by homoserine kinase: thrB (HMPREF0424_1230).
7) O-Phospho-L-homoserine <=> L-Cystathionine. Reaction R13363.
8) L-Cystathionine <=> L-Homocysteine. Reaction R01286.
9) L-Homocysteine <=> L-Methionine. 5-Methyltetrahydropteroyltri-L-glutamate + L-Homocysteine <=> Tetrahydropteroyltri-L-glutamate + L-Methionine (R04405, EC 2.1.1.14). Catalysed by 5-methyltetrahydropteroyltriglutamate--homocysteine methyltransferase: metE (HMPREF0424_0934).

C5 isoprenoid biosynthesis, mevalonate pathway (module M00095, partly present)
1) Acetyl-CoA <=> Acetoacetyl-CoA. 2 Acetyl-CoA <=> CoA + Acetoacetyl-CoA (R00238, EC 2.3.1.9). Catalysed by acetyl-CoA C-acetyltransferase: HMPREF0424_0362.
2) Acetoacetyl-CoA + Acetyl-CoA <=> (S)-3-Hydroxy-3-methylglutaryl-CoA. (S)-3-Hydroxy-3-methylglutaryl-CoA + CoA <=> Acetyl-CoA + H2O + Acetoacetyl-CoA (R01978, EC 2.3.3.10). Catalysed by hydroxymethylglutaryl-CoA synthase: HMPREF0424_0359.
3) (S)-3-Hydroxy-3-methylglutaryl-CoA <=> (R)-Mevalonate. Reaction R02082.
4) (R)-Mevalonate <=> (R)-5-Phosphomevalonate. ATP + (R)-Mevalonate <=> ADP + (R)-5-Phosphomevalonate (R02245, EC 2.7.1.36). Catalysed by mevalonate kinase: mvk (HMPREF0424_0312).
5) (R)-5-Phosphomevalonate <=> (R)-5-Diphosphomevalonate. Reaction R03245.
6) (R)-5-Diphosphomevalonate <=> Isopentenyl diphosphate. ATP + (R)-5-Diphosphomevalonate <=> ADP + Orthophosphate + Isopentenyl diphosphate + CO2 (R01121, EC 4.1.1.33). Catalysed by diphosphomevalonate decarboxylase: mvaD (HMPREF0424_0313).
7) Isopentenyl diphosphate <=> Dimethylallyl diphosphate (R01123, EC 5.3.3.2). Catalysed by isopentenyl-diphosphate Delta-isomerase: fni (HMPREF0424_0314).

Thiamine biosynthesis, prokaryotes, AIR (+ DXP/glycine) => TMP/TPP (module M00895, partly present)
1) Sulfur-carrier protein <=> Adenylyl-[sulfur-carrier protein]. Sulfur-carrier protein + ATP <=> Adenylyl-[sulfur-carrier protein] + Diphosphate (R07459, EC 2.7.7.73). Catalysed by sulfur carrier protein ThiS adenylyltransferase: thiF (HMPREF0424_0777).
2) Adenylyl-[sulfur-carrier protein] <=> Thiocarboxy-[sulfur-carrier protein]. Reaction R07461.
3) New starting compound: Glycine <=> Iminoglycine. Glycine + Oxygen <=> Iminoglycine + Hydrogen peroxide (R07463, EC 1.4.3.19). Catalysed by glycine oxidase: thiO (HMPREF0424_1286).
4) 1-Deoxy-D-xylulose 5-phosphate + Iminoglycine + Thiocarboxy-[sulfur-carrier protein] <=> 2-[(2R,5Z)-2-Carboxy-4-methylthiazol-5(2H)-ylidene]ethyl phosphate. 1-Deoxy-D-xylulose 5-phosphate + Iminoglycine + Thiocarboxy-[sulfur-carrier protein] <=> 2-[(2R,5Z)-2-Carboxy-4-methylthiazol-5(2H)-ylidene]ethyl phosphate + Sulfur-carrier protein + 2 H2O (R10247, EC 2.8.1.10). Catalysed by thiazole synthase: thiG (HMPREF0424_0778), thiG (HMPREF0424_1284).
5) 2-[(2R,5Z)-2-Carboxy-4-methylthiazol-5(2H)-ylidene]ethyl phosphate <=> 2-(2-Carboxy-4-methylthiazol-5-yl)ethyl phosphate. Reaction R09977.
6) New starting compound: Aminoimidazole ribotide <=> 4-Amino-2-methyl-5-(phosphooxymethyl)pyrimidine. Aminoimidazole ribotide + S-Adenosyl-L-methionine <=> 4-Amino-2-methyl-5-(phosphooxymethyl)pyrimidine + 5'-Deoxyadenosine + L-Methionine + Formate + CO (R03472, EC 4.1.99.17). Catalysed by phosphomethylpyrimidine synthase: thiC (HMPREF0424_0892).
7) 4-Amino-2-methyl-5-(phosphooxymethyl)pyrimidine <=> 4-Amino-5-hydroxymethyl-2-methylpyrimidine diphosphate. ATP + 4-Amino-2-methyl-5-(phosphooxymethyl)pyrimidine <=> ADP + 4-Amino-5-hydroxymethyl-2-methylpyrimidine diphosphate (R04509, EC 2.7.4.7). Catalysed by hydroxymethylpyrimidine/phosphomethylpyrimidine kinase: thiD (HMPREF0424_1159).
8) 4-Amino-5-hydroxymethyl-2-methylpyrimidine diphosphate + 2-(2-Carboxy-4-methylthiazol-5-yl)ethyl phosphate <=> Thiamin monophosphate. Reaction R10712.
9) Thiamin monophosphate <=> Thiamin diphosphate. Reaction R00617.

Guanine ribonucleotide biosynthesis, IMP => GDP,GTP (module M00050, partly present)
1) IMP <=> Xanthosine 5'-phosphate. IMP + NAD+ + H2O <=> Xanthosine 5'-phosphate + NADH + H+ (R01130, EC 1.1.1.205). Catalysed by IMP dehydrogenase: HMPREF0424_0814, guaB (HMPREF0424_1082).
2) Xanthosine 5'-phosphate <=> GMP. ATP + Xanthosine 5'-phosphate + Ammonia <=> AMP + Diphosphate + GMP (R01230, EC 6.3.5.2). Catalysed by GMP synthase (glutamine-hydrolysing): guaA (HMPREF0424_0626). Alternatively: ATP + Xanthosine 5'-phosphate + L-Glutamine + H2O <=> AMP + Diphosphate + GMP + L-Glutamate (R01231, EC 6.3.5.2). Catalysed by GMP synthase (glutamine-hydrolysing): guaA.
3) GMP <=> GDP. ATP + GMP <=> ADP + GDP (R00332, EC 2.7.4.8). Catalysed by guanylate kinase: gmk (HMPREF0424_0915).
4) GDP <=> GTP. Reaction R00330.

Deoxyribonucleotide biosynthesis, ADP/GDP/CDP/UDP => dATP/dGTP/dCTP/dUTP (module M00053, partly present)
1) ADP <=> dADP. dADP + Thioredoxin disulfide + H2O <=> Thioredoxin + ADP (R02017, EC 1.17.4.1). Catalysed by ribonucleoside-diphosphate reductase alpha chain: HMPREF0424_0177; ribonucleoside-diphosphate reductase beta chain: HMPREF0424_0176.
2) dADP <=> dATP. Reaction R01137.
3) New starting compound: GDP <=> dGDP. dGDP + Thioredoxin disulfide + H2O <=> GDP + Thioredoxin (R02019, EC 1.17.4.1). Catalysed by ribonucleoside-diphosphate reductase alpha chain: HMPREF0424_0177; ribonucleoside-diphosphate reductase beta chain: HMPREF0424_0176.
4) dGDP <=> dGTP. Reaction R01857.
5) New starting compound: CDP <=> dCDP. dCDP + Thioredoxin disulfide + H2O <=> Thioredoxin + CDP (R02024, EC 1.17.4.1). Catalysed by ribonucleoside-diphosphate reductase alpha chain: HMPREF0424_0177; ribonucleoside-diphosphate reductase beta chain: HMPREF0424_0176.
6) dCDP <=> dCTP. Reaction R02326.
